L_lactis_3A (DriesClose/Validation-PaRMMoSaHN): D-galactosamine and N-acetyl-D-galactosamine degradation
Organism: an organism or community that the file does not name
5 reactions and 5 genes.

- H2O + N-Acetyl-D-glucosamine 6-phosphate → Acetate + D-Glucosamine phosphate in the cytosol. N-Acetyl-D-glucosamine-6-phosphate amidohydrolase (EC 3.5.1.25, 3.5.1.80), encoded by EABAIN_07180.
- H2O + N-Acetyl-D-galactosamine 6-phosphate ⇌ Acetate + D-Galactosamine 6-phosphate in the cytosol. N-Acetyl-D-galactosamine 6-phosphate amidohydrolase (EC 3.5.1.25, 3.5.1.80), encoded by EABAIN_07180.
- H2O + D-Galactosamine 6-phosphate → H+ + NH3 + D-Tagatose 6-phosphate in the cytosol. rxn11877 (EC 5.3.1.-), encoded by EABAIN_07180.
- ATP + D-Tagatose 6-phosphate → H+ + ADP + D-Tagatose 1,6-biphosphate in the cytosol. ATP:D-tagatose-6-phosphate 1-phosphotransferase (EC 2.7.1.11), encoded by EABAIN_05465 or EABAIN_07175 or EABAIN_12520.
- D-Tagatose 1,6-biphosphate ⇌ Glycerone-phosphate + Glyceraldehyde3-phosphate in the cytosol. D-tagatose 1,6-bisphosphate D-glyceraldehyde-3-phosphate-lyase (glycerone-phosphate-forming) (EC 4.1.2.40), encoded by EABAIN_10665.